Cardiolipin Biosynthesis CL(18:3(6Z,9Z,12Z)/20:1(13Z)/22:0/22:0) (SMP0082100, PW083116)

Organism: Arabidopsis thaliana
Category: Metabolite Pathway / Metabolic

Description
Cardiolipin (CL) is an important component of the inner mitochondrial membrane, and it is essential for the optimal function of numerous enzymes that are involved in mitochondrial energy metabolism (Wikipedia). Cardiolipin biosynthesis occurs mainly in the mitochondria. All membrane-localized enzymes are coloured dark green in the image. First, dihydroxyacetone phosphate (or glycerone phosphate) from glycolysis is used by the chloroplastic enzyme glycerol-3-phosphate dehydrogenase [NAD(+)] to synthesize sn-glycerol 3-phosphate. Second, the mitochondrial enzyme glycerol-3-phosphate acyltransferase esterifies an acyl-group to the sn-1 position of sn-glycerol 3-phosphate to form 1-acyl-sn-glycerol 3-phosphate (lysophosphatidic acid or LPA). Third, the enzyme 1-acyl-sn-glycerol-3-phosphate acyltransferase converts LPA into phosphatidic acid (PA or 1,2-diacyl-sn-glycerol 3-phosphate) by esterifying an acyl-group to the sn-2 position of the glycerol backbone. PA is then transferred to the inner mitochondrial membrane to continue cardiolipin synthesis. Fourth, magnesium-dependent phosphatidate cytidylyltransferase catalyzes the conversion of PA into CDP-diacylglycerol. Fifth, CDP-diacylglycerol--glycerol-3-phosphate 3-phosphatidyltransferase synthesizes phosphatidylglycerophosphate (PGP). Sixth, phosphatidylglycerophosphatase and protein-tyrosine phosphatase dephosphorylates PGP to form phosphatidylglycerol (PG). Last, cardiolipin synthase catalyzes the synthesis of cardiolipin by transferring a phosphatidyl group from a second CDP-diacylglycerol to PG. It requires a divalent metal cation cofactor.

Steps
1. NADH + Dihydroxyacetone phosphate + Hydrogen Ion => NAD + Glycerol 3-phosphate; catalyst: Glycerol-3-phosphate dehydrogenase [NAD(+)], chloroplastic (DHAPRD)
2. gamma-Linolenoyl-CoA + Glycerol 3-phosphate => Coenzyme A + LPA(18:3(6Z,9Z,12Z)/0:0); catalyst: glycerol-3-phosphate acyltransferase 1 (GPAT1)
3. Paullinoyl-CoA + LPA(18:3(6Z,9Z,12Z)/0:0) => Coenzyme A + PA(18:3(6Z,9Z,12Z)/20:1(13Z)); catalyst: 1-acyl-sn-glycerol-3-phosphate acyltransferase 3 (LPAT3)
4. Transport: PA(18:3(6Z,9Z,12Z)/20:1(13Z)) [Mitochondrial Outer Membrane] => PA(18:3(6Z,9Z,12Z)/20:1(13Z)) [Mitochondrial Inner Membrane]
5. Cytidine triphosphate + PA(18:3(6Z,9Z,12Z)/20:1(13Z)) => CDP-DG(18:3(6Z,9Z,12Z)/20:1(13Z)) + Pyrophosphate; catalyst: Phosphatidate cytidylyltransferase 1 (CDS1); EC 2.7.7.41
6. CDP-DG(18:3(6Z,9Z,12Z)/20:1(13Z)) + Glycerol 3-phosphate => Cytidine monophosphate + PGP(18:3(6Z,9Z,12Z)/20:1(13Z)); catalyst: CDP-diacylglycerol--glycerol-3-phosphate 3-phosphatidyltransferase 1, chloroplastic (PGP1); EC 2.7.8.5
7. Water + PGP(18:3(6Z,9Z,12Z)/20:1(13Z)) => PG(18:3(6Z,9Z,12Z)/20:1(13Z)) + Phosphate; catalyst: Putative dual specificity protein phosphatase DSP8 (AT2G35680)
8. PG(18:3(6Z,9Z,12Z)/20:1(13Z)) + CDP-DG(22:0/22:0) => Cytidine monophosphate + CL(18:3(6Z,9Z,12Z)/20:1(13Z)/22:0/22:0); catalyst: Cardiolipin synthase (CMP-forming), mitochondrial (CLS)

Linked pathways
Glycolysis via Dihydroxyacetone phosphate

Proteins
Cardiolipin synthase (CMP-forming), mitochondrial (CLS, Q93YW7); Phosphatidate cytidylyltransferase 1 (CDS1, O04928); 1-acyl-sn-glycerol-3-phosphate acyltransferase 3 (LPAT3, Q9SYC8); Putative dual specificity protein phosphatase DSP8 (AT2G35680, Q9ZQP1); glycerol-3-phosphate acyltransferase 1 (GPAT1, Q9SHJ5); CDP-diacylglycerol--glycerol-3-phosphate 3-phosphatidyltransferase 1, chloroplastic (PGP1, O80952); Glycerol-3-phosphate dehydrogenase [NAD(+)] 1, chloroplastic (DHAPRD, Q9SCX9)

Metabolites
CDP-DG(18:3(6Z,9Z,12Z)/20:1(13Z)); CDP-DG(22:0/22:0); CL(18:3(6Z,9Z,12Z)/20:1(13Z)/22:0/22:0); Coenzyme A; Cytidine monophosphate; Cytidine triphosphate; Dihydroxyacetone phosphate; Glycerol 3-phosphate; Hydrogen Ion; LPA(18:3(6Z,9Z,12Z)/0:0); NAD; NADH; PA(18:3(6Z,9Z,12Z)/20:1(13Z)); PG(18:3(6Z,9Z,12Z)/20:1(13Z)); PGP(18:3(6Z,9Z,12Z)/20:1(13Z)); Paullinoyl-CoA; Phosphate; Pyrophosphate; Water; gamma-Linolenoyl-CoA

References
PMID 22409430, PMID 22303259, PMID 9628582, PMID 27862469, PMID 14593172, PMID 12897259, PMID 11130712, PMID 14993207, PMID 9085581, PMID 12068104, PMID 10617197